Pyruvate metabolism in Lactiplantibacillus plantarum WCFS1
Subsystem of LPL_RA3 (Devlin-Moyer/macaw), a genome-scale metabolic model of Lactiplantibacillus plantarum WCFS1. It holds 11 reactions and 16 genes.

reaction | equation | compartment | EC | gene rule | PMID
(S)-Lactate:ferricytochrome-c 2-oxidoreductase | 2 Ferricytochrome c + (S)-Lactate <=> Pyruvate + 2 H+ + 2 Ferrocytochrome c | system | 1.1.2.3 | lp_3586 | -
ATP:pyruvate,water phosphotransferase | H2O + ATP + Pyruvate <=> Orthophosphate + AMP + Phosphoenolpyruvate | system | 2.7.9.2 | lp_1912 | -
NTP:pyruvate O2-phosphotransferase | Pyruvate + Nucleoside triphosphate <=> Phosphoenolpyruvate + NDP | system | 2.7.1.40 | lp_1897 | -
Pyruvate:oxygen 2-oxidoreductase (phosphorylating) | Oxygen + Orthophosphate + Pyruvate <=> CO2 + Hydrogen peroxide + Acetyl phosphate | system | 1.2.3.3 | lp_3587 or lp_3589 or lp_0852 or lp_0849 or lp_2629 or lp_1005 | -
Acetyl-CoA:formate C-acetyltransferase | Acetyl-CoA + Formate <=> CoA + Pyruvate | system | 2.3.1.54 | lp_2598 or lp_3313 | -
(S)-malate:NAD+ oxidoreductase (decarboxylating) | NAD+ + (S)-Malate <=> NADH + CO2 + Pyruvate + H+ | system | 1.1.1.38, 1.1.1.39 | lp_1118 or lp_1105 | -
(S)-Malate:NADP+ oxidoreductase(oxaloacetate-decarboxylating) | NADP+ + (S)-Malate <=> NADPH + CO2 + Pyruvate + H+ | system | 1.1.1.40 | lp_1118 | -
(R)-Lactate:NAD+ oxidoreductase | NAD+ + (R)-Lactate <=> NADH + Pyruvate + H+ | system | 1.1.1.28 | lp_2057 | -
(R)-Lactate:ferricytochrome-c 2-oxidoreductase | 2 Ferricytochrome c + (R)-Lactate => Pyruvate + 2 H+ + 2 Ferrocytochrome c | system | 1.1.2.4 | lp_0291 | -
(S)-lactate:oxygen 2-oxidoreductase (decarboxylating) | Oxygen + (S)-Lactate => H2O + CO2 + Acetate | system | 1.13.12.4 | lp_3586 | -
(R)-Lactaldehyde:NAD+ oxidoreductase | NAD+ + (R)-Lactaldehyde <=> NADH + H+ + Methylglyoxal | system | 1.1.1.78, 1.1.1.79 | lp_2790 | -